Path2Models BMID000000141211: Xylene degradation
Organism: Staphylococcus lugdunensis (strain HKU09-01)
4 reactions and 2 genes.
The model assigns no subsystems; reactions are grouped by the KEGG pathway of their KEGG reaction, so a group may be only a fragment of its pathway. Arrows are two-way because the pipeline did not curate directions.

reaction | equation | compartment | EC | gene rule | PMID
2-Hydroxy-5-methyl-cis,cis-muconate 2-Oxo-5-methyl-cis-muconate isomerase | 2-Hydroxy-5-methyl-cis,cis-muconate <=> 5-methyl-2-oxo-3-hexene-1,6-dioate | intracellular | 5.3.2.- | SLGD_01537 | -
R05297 | 2-Hydroxy-cis-hex-2,4-dienoate + H2O <=> 4-hydroxy-2-oxohexanoate | intracellular | 4.2.1.132, 4.2.1.80 | MetaCyc_GHG4_2476_MONOMER | -
R05298 | pyruvate + propanal <=> 4-hydroxy-2-oxohexanoate | intracellular | 4.1.3.-, 4.1.3.39 | - | -
acetaldehyde:NAD+ oxidoreductase (CoA-acetylating) | H(+) + NADH(2-) + acetyl-CoA(4-) <=> CoA + acetaldehyde + NAD(+) | intracellular | 1.2.1.10 | - | -